Path2Models BMID000000142832: Citrate cycle (TCA cycle)
Organism: Cyanobacterium aponinum (strain PCC 10605)
24 reactions and 17 genes.
The model assigns no subsystems; reactions are grouped by the KEGG pathway of their KEGG reaction, so a group may be only a fragment of its pathway. Arrows are two-way because the pipeline did not curate directions.

1. oxalosuccinate carboxy-lyase (2-oxoglutarate-forming), EC 1.1.1.41, 1.1.1.42, 4.1.1.-
   H(+) + oxalatosuccinate(3-) <=> CO(2) + 2-oxoglutarate  (intracellular)
   Genes: Cyan10605_1881

2. Isocitrate:NAD+ oxidoreductase (decarboxylating), EC 1.1.1.286, 1.1.1.41
   NAD(+) + isocitrate(3-) <=> NADH(2-) + CO(2) + 2-oxoglutarate  (intracellular)
   Genes: Cyan10605_1881

3. 2-oxoglutarate:ferredoxin oxidoreductase (decarboxylating), EC 1.2.7.3
   2 H(+) + CO(2) + 2 reduced ferredoxin + succinyl-CoA(5-) <=> CoA + 2 oxidized ferredoxin + 2-oxoglutarate  (intracellular)
   Genes: Cyan10605_1726

4. R00621, EC 1.2.4.2
   2 H(+) + 2-oxoglutarate + Thiamine diphosphate <=> CO(2) + 3-Carboxy-1-hydroxypropyl-ThPP  (intracellular)
   Genes: Cyan10605_1726

5. R03316, EC 1.2.4.2
   [Dihydrolipoyllysine-residue succinyltransferase] S-succinyldihydrolipoyllysine + Thiamine diphosphate <=> 3-Carboxy-1-hydroxypropyl-ThPP + Enzyme N6-(lipoyl)lysine  (intracellular)
   Genes: Cyan10605_1726

6. R03270, EC 1.2.4.1
   H(+) + [Dihydrolipoyllysine-residue acetyltransferase] S-acetyldihydrolipoyllysine + Thiamine diphosphate <=> 2-Hydroxyethyl-ThPP + Enzyme N6-(lipoyl)lysine  (intracellular)
   Genes: Cyan10605_1421 or Cyan10605_2734 or Cyan10605_1726 or Cyan10605_3401

7. pyruvate:thiamin diphosphate acetaldehydetransferase (decarboxylating), EC 1.2.4.1, 2.2.1.6, 4.1.1.1
   H(+) + H(+) + pyruvate + Thiamine diphosphate <=> CO(2) + 2-Hydroxyethyl-ThPP  (intracellular)
   Genes: Cyan10605_1421 or Cyan10605_2734 or Cyan10605_0112 or Cyan10605_1289 or Cyan10605_2767 or Cyan10605_1726 or Cyan10605_3401

8. pyruvate:ferredoxin 2-oxidoreductase (CoA-acetylating), EC 1.2.7.-, 1.2.7.1
   H(+) + CO(2) + reduced ferredoxin + acetyl-CoA(4-) <=> CoA + oxidized ferredoxin + pyruvate  (intracellular)
   Genes: Cyan10605_1421 or Cyan10605_1726 or Cyan10605_1890 or Cyan10605_2734 or Cyan10605_3401

9. ATP:oxaloacetate carboxy-lyase (transphosphorylating;phosphoenolpyruvate-forming), EC 4.1.1.49
   CO(2) + ADP + phosphoenolpyruvate <=> ATP + oxaloacetate  (intracellular)
   Genes: Cyan10605_2593

10. acetyl-CoA:oxaloacetate C-acetyltransferase (thioester-hydrolysing), EC 2.3.3.1, 2.3.3.3, 4.1.3.7
   H2O + acetyl-CoA(4-) + oxaloacetate <=> H(+) + CoA + citrate  (intracellular)
   Genes: Cyan10605_0126

11. citrate hydro-lyase (cis-aconitate-forming), EC 4.2.1.3, 4.2.1.4
   H2O + cis-aconitate(3-) <=> citrate  (intracellular)
   Genes: Cyan10605_1642

12. acetyl-CoA:oxaloacetate C-acetyltransferase [(pro-S)-carboxymethyl-forming, ADP-phosphorylating], EC 2.3.3.8, 4.1.3.6
   CoA + citrate + ATP <=> acetyl-CoA(4-) + oxaloacetate + ADP + phosphate  (intracellular)
   Genes: Cyan10605_0126

13. acetyl-CoA:enzyme N6-(dihydrolipoyl)lysine S-acetyltransferase, EC 2.3.1.12
   dihydrolipoylprotein + acetyl-CoA(4-) <=> CoA + [Dihydrolipoyllysine-residue acetyltransferase] S-acetyldihydrolipoyllysine  (intracellular)
   Genes: Cyan10605_3401 or Cyan10605_1421 or Cyan10605_1726 or Cyan10605_2734

14. GTP:oxaloacetate carboxy-lyase (adding GTP;phosphoenolpyruvate-forming), EC 4.1.1.32
   H(+) + oxaloacetate + GTP <=> CO(2) + GDP(2-) + phosphoenolpyruvate  (intracellular)
   Genes: Cyan10605_2593

15. ITP:oxaloacetate carboxy-lyase (adding ITP; phosphoenolpyruvate-forming), EC 4.1.1.32, 4.1.1.49
   H(+) + CO(2) + phosphoenolpyruvate + IDP <=> ITP(3-) + oxaloacetate  (intracellular)
   Genes: Cyan10605_2593

16. Succinate:CoA ligase (IDP-forming), EC 6.2.1.4
   H(+) + phosphate + IDP + succinyl-CoA(5-) <=> CoA + succinate(2-) + ITP(3-)  (intracellular)
   Genes: Cyan10605_0749 or Cyan10605_1126

17. Succinate:CoA ligase (ADP-forming), EC 6.2.1.4, 6.2.1.5
   ADP + phosphate + succinyl-CoA(5-) <=> CoA + succinate(2-) + ATP  (intracellular)
   Genes: Cyan10605_0749 or Cyan10605_1126

18. Succinate:CoA ligase (GDP-forming), EC 6.2.1.4
   H(+) + CoA + succinate(2-) + GTP <=> GDP(2-) + phosphate + succinyl-CoA(5-)  (intracellular)
   Genes: Cyan10605_0749 or Cyan10605_1126

19. succinyl-CoA:enzyme N6-(dihydrolipoyl)lysine S-succinyltransferase, EC 2.3.1.61
   dihydrolipoylprotein + succinyl-CoA(5-) <=> CoA + [Dihydrolipoyllysine-residue succinyltransferase] S-succinyldihydrolipoyllysine  (intracellular)
   Genes: Cyan10605_1726

20. Succinate:ubiquinone oxidoreductase, EC 1.3.5.1
   succinate(2-) + Ubiquinone <=> Ubiquinol + fumarate(2-)  (intracellular)
   Genes: Cyan10605_0761 or Cyan10605_2763

21. (S)-malate hydro-lyase (fumarate-forming), EC 4.2.1.2
   H2O + fumarate(2-) <=> (S)-malate  (intracellular)
   Genes: Cyan10605_1183

22. enzyme N6-(dihydrolipoyl)lysine:NAD+ oxidoreductase, EC 1.8.1.4
   H(+) + NADH(2-) + Enzyme N6-(lipoyl)lysine <=> dihydrolipoylprotein + NAD(+)  (intracellular)
   Genes: Cyan10605_1726 or Cyan10605_1421 or Cyan10605_2734 or Cyan10605_3401

23. Isocitrate:NADP+ oxidoreductase, EC 1.1.1.42
   H(+) + oxalatosuccinate(3-) + NADPH <=> NADP(+) + isocitrate(3-)  (intracellular)
   Genes: Cyan10605_1881

24. isocitrate hydro-lyase (cis-aconitate-forming), EC 4.2.1.3
   H2O + cis-aconitate(3-) <=> isocitrate(3-)  (intracellular)
   Genes: Cyan10605_1642